Organism: Escherichia coli O55:H7 str. CB9615
Category: Metabolic
Propagated by homology from PW001884

## Description
Cobinamide is incorporated from the extracellular space through a transport system into the cytosol. Once inside the cytosol, cobinamide interacts with ATP through a cobinamide adenosyl transferase resulting in the release of a triphosphate and an adenosylcobinamide. The latter compound is then phosphorylated through an ATP-dependent cobinamide kinase resulting in the release of ADP, a hydrogen ion and adenosyl-cobinamide phosphate. This last compound then interacts with GTP and a hydrogen ion through a cobinamide-P guanylyltransferase resulting in the release of a pyrophosphate and an adenosylcobinamide-GDP. A dimethylbenzimidazole interacts with a nicotinate D-ribonucleotide through a nicotinate-nucleotide dimethylbenzumidazole phosphoribosyltransferase resulting in the release of a nicotinate, a hydrogen ion and an alpha-ribazole 5' phosphate. The adenosylcobinamide-GDP and the alpha-ribazole 5' phosphate interact together through a cobalamin 5' phosphate synthase resulting in the release of a hydrogen ion, a GMP and Adenosylcobalamin 5'-phosphate. The latter compound then interacts with a water molecule through an adenosylcbalamin 5' phosphate phosphatase resulting in the release of a phosphate and a coenzyme B12. Likewise a cobalamin molecule can interact with ATP through a cobalamin adenosyltransferase resulting in the release of a triphosphate and a coenzyme B12

Pathway: Adenosylcobalamin Salvage from Cobinamide (PW484338)